# Valine, leucine and isoleucine degradation - Geobacillus sp. WCH70
KEGG pathway gwc00280
Organism: Geobacillus sp. WCH70 (Prokaryotes > Bacteria > Bacilli > Geobacillus)
The steps and any description are KEGG's general ones. This genome's genes are matched to them by orthology.
Class: Metabolism > Amino acid metabolism

Leucine degradation, leucine => acetoacetate + acetyl-CoA (module M00036, partly present)
1) L-Leucine <=> 4-Methyl-2-oxopentanoate. L-Leucine + 2-Oxoglutarate <=> 4-Methyl-2-oxopentanoate + L-Glutamate (R01090, EC 2.6.1.42). Catalysed by branched-chain amino acid aminotransferase: GWCH70_2597.
2) 4-Methyl-2-oxopentanoate + Enzyme N6-(lipoyl)lysine => [Dihydrolipoyllysine-residue (2-methylpropanoyl)transferase] S-(3-methylbutanoyl)dihydrolipoyllysine. 4-Methyl-2-oxopentanoate + Thiamin diphosphate <=> 3-Methyl-1-hydroxybutyl-ThPP + CO2 (R07601, EC 1.2.4.4). Catalysed by 2-oxoisovalerate dehydrogenase E1 component subunit alpha: GWCH70_2305; 2-oxoisovalerate dehydrogenase E1 component subunit beta: GWCH70_2304. Then: 3-Methyl-1-hydroxybutyl-ThPP + Enzyme N6-(lipoyl)lysine <=> [Dihydrolipoyllysine-residue (2-methylpropanoyl)transferase] S-(3-methylbutanoyl)dihydrolipoyllysine + Thiamin diphosphate (R07602, EC 1.2.4.4). Catalysed by 2-oxoisovalerate dehydrogenase E1 component subunit alpha: GWCH70_2305; 2-oxoisovalerate dehydrogenase E1 component subunit beta: GWCH70_2304.
3) [Dihydrolipoyllysine-residue (2-methylpropanoyl)transferase] S-(3-methylbutanoyl)dihydrolipoyllysine => 3-Methylbutanoyl-CoA + Enzyme N6-(dihydrolipoyl)lysine. 3-Methylbutanoyl-CoA + Enzyme N6-(dihydrolipoyl)lysine <=> CoA + [Dihydrolipoyllysine-residue (2-methylpropanoyl)transferase] S-(3-methylbutanoyl)dihydrolipoyllysine (R04097, EC 2.3.1.168). Catalysed by 2-oxoisovalerate dehydrogenase E2 component (dihydrolipoyl transacylase): GWCH70_2303.
4) Enzyme N6-(dihydrolipoyl)lysine => Enzyme N6-(lipoyl)lysine. Enzyme N6-(dihydrolipoyl)lysine + NAD+ <=> Enzyme N6-(lipoyl)lysine + NADH + H+ (R07618, EC 1.8.1.4). Catalysed by dihydrolipoyl dehydrogenase: GWCH70_2306, GWCH70_0955.
5) From the product of step 3: 3-Methylbutanoyl-CoA => 3-Methylcrotonyl-CoA. 3-Methylbutanoyl-CoA + FAD <=> 3-Methylcrotonyl-CoA + FADH2 (R04095, EC 1.3.8.7). Catalysed by acyl-CoA dehydrogenase: GWCH70_0925, GWCH70_1226.
6) 3-Methylcrotonyl-CoA => 3-Methylglutaconyl-CoA. Reaction R04138. No gene is listed for this step.
7) 3-Methylglutaconyl-CoA <=> (S)-3-Hydroxy-3-methylglutaryl-CoA. Reaction R02085. No gene is listed for this step.
8) (S)-3-Hydroxy-3-methylglutaryl-CoA => Acetoacetate. (S)-3-Hydroxy-3-methylglutaryl-CoA <=> Acetyl-CoA + Acetoacetate (R01360, EC 4.1.3.4). Catalysed by hydroxymethylglutaryl-CoA lyase: GWCH70_1838.

Propanoyl-CoA metabolism, propanoyl-CoA => succinyl-CoA (module M00741, partly present)
1) Propanoyl-CoA => (S)-Methylmalonyl-CoA. ATP + Propanoyl-CoA + HCO3- <=> ADP + Orthophosphate + (S)-Methylmalonyl-CoA (R01859, EC 6.4.1.3). Catalysed by propionyl-CoA carboxylase beta subunit: GWCH70_2284.
2) (S)-Methylmalonyl-CoA <=> (R)-Methylmalonyl-CoA. (R)-Methylmalonyl-CoA <=> (S)-Methylmalonyl-CoA (R02765, EC 5.1.99.1). Catalysed by methylmalonyl-CoA/ethylmalonyl-CoA epimerase: GWCH70_2285.
3) (R)-Methylmalonyl-CoA <=> Succinyl-CoA (R00833, EC 5.4.99.2). Catalysed by methylmalonyl-CoA mutase: GWCH70_2294, GWCH70_2295.

Further reactions
- L-Leucine <=> 4-Methyl-2-oxopentanoate. L-Leucine + H2O + NAD+ <=> 4-Methyl-2-oxopentanoate + Ammonia + NADH + H+ (R01088, EC 1.4.1.9). Catalysed by leucine dehydrogenase: GWCH70_2308.
- 3-Methyl-2-oxobutanoic acid + Thiamin diphosphate => 2-Methyl-1-hydroxypropyl-ThPP. 3-Methyl-2-oxobutanoic acid + Thiamin diphosphate <=> 2-Methyl-1-hydroxypropyl-ThPP + CO2 (R07599, EC 1.2.4.4). Catalysed by 2-oxoisovalerate dehydrogenase E1 component subunit alpha: GWCH70_2305; 2-oxoisovalerate dehydrogenase E1 component subunit beta: GWCH70_2304.
- 2-Methyl-1-hydroxypropyl-ThPP + Enzyme N6-(lipoyl)lysine <=> [Dihydrolipoyllysine-residue (2-methylpropanoyl)transferase] S-(2-methylpropanoyl)dihydrolipoyllysine + Thiamin diphosphate (R07600, EC 1.2.4.4). Catalysed by 2-oxoisovalerate dehydrogenase E1 component subunit alpha: GWCH70_2305; 2-oxoisovalerate dehydrogenase E1 component subunit beta: GWCH70_2304.
- (S)-3-Methyl-2-oxopentanoic acid + Thiamin diphosphate => 2-Methyl-1-hydroxybutyl-ThPP. (S)-3-Methyl-2-oxopentanoic acid + Thiamin diphosphate <=> 2-Methyl-1-hydroxybutyl-ThPP + CO2 (R07603, EC 1.2.4.4). Catalysed by 2-oxoisovalerate dehydrogenase E1 component subunit alpha: GWCH70_2305; 2-oxoisovalerate dehydrogenase E1 component subunit beta: GWCH70_2304.
- Enzyme N6-(lipoyl)lysine + 2-Methyl-1-hydroxybutyl-ThPP => [Dihydrolipoyllysine-residue (2-methylpropanoyl)transferase] S-(2-methylbutanoyl)dihydrolipoyllysine + Thiamin diphosphate. 2-Methyl-1-hydroxybutyl-ThPP + Enzyme N6-(lipoyl)lysine <=> [Dihydrolipoyllysine-residue (2-methylpropanoyl)transferase] S-(2-methylbutanoyl)dihydrolipoyllysine + Thiamin diphosphate (R07604, EC 1.2.4.4). Catalysed by 2-oxoisovalerate dehydrogenase E1 component subunit alpha: GWCH70_2305; 2-oxoisovalerate dehydrogenase E1 component subunit beta: GWCH70_2304.
- [Dihydrolipoyllysine-residue (2-methylpropanoyl)transferase] S-(2-methylbutanoyl)dihydrolipoyllysine => (S)-2-Methylbutanoyl-CoA + Enzyme N6-(dihydrolipoyl)lysine. (S)-2-Methylbutanoyl-CoA + Enzyme N6-(dihydrolipoyl)lysine <=> CoA + [Dihydrolipoyllysine-residue (2-methylpropanoyl)transferase] S-(2-methylbutanoyl)dihydrolipoyllysine (R03174, EC 2.3.1.168). Catalysed by 2-oxoisovalerate dehydrogenase E2 component (dihydrolipoyl transacylase): GWCH70_2303.
- (S)-2-Methylbutanoyl-CoA => 2-Methylbut-2-enoyl-CoA. (S)-2-Methylbutanoyl-CoA + Acceptor <=> 2-Methylbut-2-enoyl-CoA + Reduced acceptor (R03172, EC 1.3.8.1, 1.3.8.7). Catalysed by butyryl-CoA dehydrogenase: GWCH70_3341; acyl-CoA dehydrogenase: GWCH70_0925, GWCH70_1226.
- 2-Methylacetoacetyl-CoA => Propanoyl-CoA + Acetyl-CoA. Propanoyl-CoA + Acetyl-CoA <=> CoA + 2-Methylacetoacetyl-CoA (R00927, EC 2.3.1.16). Catalysed by acetyl-CoA acyltransferase: GWCH70_2936, GWCH70_1230.
- Acetyl-CoA <=> Acetoacetyl-CoA. 2 Acetyl-CoA <=> CoA + Acetoacetyl-CoA (R00238, EC 2.3.1.16, 2.3.1.9). Catalysed by acetyl-CoA C-acetyltransferase: GWCH70_3344; acetyl-CoA acyltransferase: GWCH70_2936, GWCH70_1230.
- [Dihydrolipoyllysine-residue (2-methylpropanoyl)transferase] S-(2-methylpropanoyl)dihydrolipoyllysine => 2-Methylpropanoyl-CoA + Enzyme N6-(dihydrolipoyl)lysine. 2-Methylpropanoyl-CoA + Enzyme N6-(dihydrolipoyl)lysine <=> CoA + [Dihydrolipoyllysine-residue (2-methylpropanoyl)transferase] S-(2-methylpropanoyl)dihydrolipoyllysine (R02662, EC 2.3.1.168). Catalysed by 2-oxoisovalerate dehydrogenase E2 component (dihydrolipoyl transacylase): GWCH70_2303.
- 2-Methylpropanoyl-CoA => 2-Methylprop-2-enoyl-CoA. 2-Methylpropanoyl-CoA + Acceptor <=> 2-Methylprop-2-enoyl-CoA + Reduced acceptor (R02661, EC 1.3.8.1, 1.3.8.7). Catalysed by butyryl-CoA dehydrogenase: GWCH70_3341; acyl-CoA dehydrogenase: GWCH70_0925, GWCH70_1226.
- (S)-3-Hydroxyisobutyrate <=> (S)-Methylmalonate semialdehyde. (S)-3-Hydroxyisobutyrate + NAD+ <=> (S)-Methylmalonate semialdehyde + NADH + H+ (R05066, EC 1.1.1.31). Catalysed by 3-hydroxyisobutyrate dehydrogenase: GWCH70_1917, GWCH70_0924.
- (S)-Methylmalonate semialdehyde => Methylmalonate. (S)-Methylmalonate semialdehyde + NAD+ + H2O <=> Methylmalonate + NADH + H+ (R03869, EC 1.2.1.3). Catalysed by aldehyde dehydrogenase (NAD+): GWCH70_0808.
- Acetoacetate => Acetoacetyl-CoA. ATP + Acetoacetate + CoA <=> AMP + Diphosphate + Acetoacetyl-CoA (R01357, EC 6.2.1.16). Catalysed by acetoacetyl-CoA synthetase: GWCH70_1970.
- L-Valine <=> 3-Methyl-2-oxobutanoic acid. L-Valine + 2-Oxoglutarate <=> 3-Methyl-2-oxobutanoic acid + L-Glutamate (R01214, EC 2.6.1.42). Catalysed by branched-chain amino acid aminotransferase: GWCH70_2597.
- L-Valine <=> 3-Methyl-2-oxobutanoic acid. L-Valine + H2O + NAD+ <=> 3-Methyl-2-oxobutanoic acid + Ammonia + NADH + H+ (R01434, EC 1.4.1.9). Catalysed by leucine dehydrogenase: GWCH70_2308.
- 2-Methyl-3-oxopropanoate => Propanoyl-CoA. 2-Methyl-3-oxopropanoate + CoA + NAD+ <=> Propanoyl-CoA + CO2 + NADH + H+ (R00922, EC 1.2.1.27). Catalysed by malonate-semialdehyde dehydrogenase (acetylating) / methylmalonate-semialdehyde dehydrogenase: GWCH70_1319.
- L-Isoleucine <=> (S)-3-Methyl-2-oxopentanoic acid. L-Isoleucine + 2-Oxoglutarate <=> (S)-3-Methyl-2-oxopentanoic acid + L-Glutamate (R02199, EC 2.6.1.42). Catalysed by branched-chain amino acid aminotransferase: GWCH70_2597.
